Ubiquinone and other terpenoid-quinone biosynthesis in Pediococcus acidilactici MA18 5M
Subsystem of AGORA2 Pediococcus acidilactici MA18 5M, a genome-scale metabolic model of Pediococcus acidilactici MA18 5M, version 2.01. It holds 12 reactions.
Reactions are grouped by the subsystem they have in other AGORA2 strains.

1. Hydroxybenzoate octaprenyltransferase, EC 2.5.1.39
   4-hydroxybenzoate + all-trans-Octaprenyl diphosphate -> 3-Octaprenyl-4-hydroxybenzoate + Diphosphate  (cytoplasm)

2. Octaprenyl-hydroxybenzoate decarboxylase, EC 4.1.1.-
   3-Octaprenyl-4-hydroxybenzoate + H+ -> 2-Octaprenylphenol + CO2  (cytoplasm)

3. 2-Octaprenylphenol hydroxylase (anaerobic)
   2-Octaprenylphenol + 2 ATP + 3 H2O + NAD+ -> 2-Octaprenyl-6-hydroxyphenol + 2 ADP + 3 H+ + NADH + 2 phosphate  (cytoplasm)

4. 2-octaprenyl-6-hydroxyphenol methylase, EC 2.1.1.222, 2.1.1.64
   2-Octaprenyl-6-hydroxyphenol + S-Adenosyl-L-methionine -> 2-Octaprenyl-6-methoxyphenol + S-Adenosyl-L-homocysteine + H+  (cytoplasm)

5. 2-octaprenyl-6-methoxyphenol hydroxylase (anaerobic), EC 1.14.13.-
   2-Octaprenyl-6-methoxyphenol + 2 ATP + 3 H2O + NAD+ -> 2-Octaprenyl-6-methoxy-1,4-benzoquinol + 2 ADP + 3 H+ + NADH + 2 phosphate  (cytoplasm)

6. 2-Octaprenyl-6-methoxy-benzoquinol methylase, EC 2.1.1.201
   2-Octaprenyl-6-methoxy-1,4-benzoquinol + S-Adenosyl-L-methionine -> 2-Octaprenyl-3-methyl-6-methoxy- 1,4-benzoquinol + S-Adenosyl-L-homocysteine + H+  (cytoplasm)

7. 2-Octaprenyl-3-methyl-6-methoxy-1,4-benzoquinol hydroxylase (anaerobic), EC 1.14.13.-
   2-Octaprenyl-3-methyl-6-methoxy- 1,4-benzoquinol + 2 ATP + 3 H2O + NAD+ -> 2-Octaprenyl-3-methyl-5-hydroxy-6-methoxy-1,4-benzoquinol + 2 ADP + 3 H+ + NADH + 2 phosphate  (cytoplasm)

8. 3-Dimethylubiquinonol 3-methyltransferase, EC 2.1.1.64
   2-Octaprenyl-3-methyl-5-hydroxy-6-methoxy-1,4-benzoquinol + S-Adenosyl-L-methionine -> S-Adenosyl-L-homocysteine + H+ + Ubiquinol-8  (cytoplasm)

9. S-adenosylmethione:2-demthylmenaquinone methyltransferase (menaquinone 7), reversed, EC 2.1.1.163
   S-Adenosyl-L-homocysteine + H+ + Menaquinone 7 -> 2-Demethylmenaquinone 7 + S-Adenosyl-L-methionine  (cytoplasm)

10. 1,4-dihydroxy-2-naphthoate polyprenyltransferase, EC 2.5.1.74
   2-Demethylmenaquinone 7 + CO2 + NADH + Diphosphate -> 1,4-Dihydroxy-2-naphthoate + all-trans-Heptaprenyl diphosphate + NAD+  (cytoplasm)

11. 1,4-dihydroxy-2-naphthoate octaprenyltransferase, EC 2.5.1.74
   1,4-Dihydroxy-2-naphthoate + H+ + all-trans-Octaprenyl diphosphate -> 2-Demethylmenaquinol 8 + CO2 + Diphosphate  (cytoplasm)

12. S-adenosylmethione:2-demthylmenaquinone methyltransferase (menaquinone 8)
   2-Demethylmenaquinone 8 + S-Adenosyl-L-methionine -> S-Adenosyl-L-homocysteine + H+ + Menaquinone 8  (cytoplasm)